One subsystem of Fusobacterium_mortiferum (ChildrenGutMicrobialGEMs), a genome-scale metabolic model of Fusobacterium mortiferum: 41 reactions.

reaction | equation | compartment | EC | gene rule | PMID
Deoxyguanosine:orthophosphate ribosyltransferase | H+ + Phosphate + Deoxyguanosine <=> Guanine + deoxyribose-1-phosphate | cytosol | 2.4.2.1 | - | -
GMP:pyrophosphate phosphoribosyltransferase | Guanine + PRPP => PPi + GMP | cytosol | 2.4.2.22 | - | -
ATP:(d)GMP phosphotransferase | ATP + GMP <=> ADP + GDP | cytosol | 2.7.4.8 | - | -
guanosine:orthophosphate ribosyltransferase | H+ + Phosphate + Guanosine <=> Guanine + Ribose 1-phosphate | cytosol | 2.4.2.1 | - | -
Xanthosine:orthophosphate ribosyltransferase | H+ + Phosphate + Xanthosine <=> Ribose 1-phosphate + XAN | cytosol | 2.4.2.- | - | -
xanthine:NAD+ oxidoreductase | NAD + H2O + XAN => H+ + NADH + Urate | cytosol | 1.1.1.204 | - | -
Xanthine:NAD+ oxidoreductase | NAD + H2O + HYXN <=> H+ + NADH + XAN | cytosol | 1.1.1.204 | - | -
XMP:pyrophosphate phosphoribosyltransferase | XAN + PRPP => PPi + XMP | cytosol | 2.4.2.22 | - | -
Xanthosine-5'-phosphate:L-glutamine amido-ligase (AMP-forming) | ATP + H2O + L-Glutamine + XMP => PPi + H+ + L-Glutamate + AMP + GMP | cytosol | 6.3.5.2 | - | -
IMP:NAD+ oxidoreductase | NAD + H2O + IMP <=> H+ + NADH + XMP | cytosol | 1.1.1.205 | - | -
Adenosine:orthophosphate ribosyltransferase | H+ + Phosphate + Adenosine <=> Adenine + Ribose 1-phosphate | cytosol | 2.4.2.1 | - | -
Adenine aminohydrolase | H+ + H2O + Adenine => NH3 + HYXN | cytosol | 3.5.4.2 | - | -
IMP:pyrophosphate phosphoribosyltransferase | PRPP + HYXN => PPi + IMP | cytosol | 2.4.2.8 | - | -
IMP 1,2-hydrolase (decyclizing) | H2O + IMP <=> FAICAR | cytosol | 2.1.2.3 | - | -
10-Formyltetrahydrofolate:5'-phosphoribosyl-5-amino-4- | 10-Formyltetrahydrofolate + AICAR <=> Tetrahydrofolate + FAICAR | cytosol | 2.1.2.3 | - | -
10-Formyltetrahydrofolate:5'-phosphoribosylglycinamide | 10-Formyltetrahydrofolate + GAR <=> H+ + Tetrahydrofolate + N-Formyl-GAR | cytosol | 2.1.2.2 | - | -
5'-Phosphoribosylformylglycinamide:L-glutamine amido-ligase | ATP + H2O + L-Glutamine + N-Formyl-GAR => H+ + ADP + Phosphate + L-Glutamate + 5'-Phosphoribosylformylglycinamidine | cytosol | 6.3.5.3 | - | -
2-(Formamido)-N1-(5-phosphoribosyl)acetamidine cyclo-ligase | ATP + 5'-Phosphoribosylformylglycinamidine <=> H+ + ADP + Phosphate + AIR | cytosol | 6.3.3.1 | - | -
IMP:L-aspartate ligase (GDP-forming) | GTP + L-Aspartate + IMP => 2 H+ + Phosphate + GDP + Adenylosuccinate | cytosol | 6.3.4.4 | - | -
N6-(1,2-Dicarboxyethyl)AMP AMP-lyase | Adenylosuccinate <=> Fumarate + AMP | cytosol | 4.3.2.2 | - | -
1-(5'-Phosphoribosyl)-5-amino-4-(N-succinocarboxamide)-imidazole | SAICAR <=> Fumarate + AICAR | cytosol | 4.3.2.2 | - | -
Deoxyinosine:orthophosphate ribosyltransferase | H+ + Phosphate + Deoxyinosine <=> deoxyribose-1-phosphate + HYXN | cytosol | 2.4.2.1 | - | -
inosine:orthophosphate ribosyltransferase | H+ + Phosphate + Inosine <=> Ribose 1-phosphate + HYXN | cytosol | 2.4.2.1 | - | -
Deoxyadenosine:orthophosphate ribosyltransferase | H+ + Phosphate + Deoxyadenosine <=> deoxyribose-1-phosphate + Adenine | cytosol | 2.4.2.1 | - | -
AMP:pyrophosphate phosphoribosyltransferase | Adenine + PRPP => PPi + AMP | cytosol | 2.4.2.7 | - | -
Ribonucleotide reductase: ATP | ATP + trdrd => trdox + H2O + dATP | cytosol | 1.17.4.2 | - | -
ATP:GTP 3'-pyrophosphotransferase | ATP + GTP <=> AMP + Guanosine 5'-triphosphate,3'-diphosphate | cytosol | 2.7.6.5 | - | -
Ribonucleotide reductase: ADP | ADP + trdrd => trdox + H2O + dADP | cytosol | 1.17.4.1 | - | -
ATP:AMP phosphotransferase | ATP + dAMP <=> ADP + dADP | cytosol | 2.7.4.11 | - | -
1-(5-Phosphoribosyl)-5-amino-4-carboxyimidazole:L-aspartate ligase | ATP + 5'-Phosphoribosyl-4-carboxy-5-aminoimidazole + L-Aspartate => 2 H+ + ADP + Phosphate + SAICAR | cytosol | 6.3.2.6 | - | -
Ribonucleotide reductase: GTP | trdrd + GTP => trdox + H2O + dGTP | cytosol | 1.17.4.2 | - | -
5-Phosphoribosylamine:pyrophosphate phosphoribosyltransferase | H2O + L-Glutamine + PRPP => PPi + L-Glutamate + 5-Phosphoribosylamine | cytosol | 2.4.2.14 | - | -
5-Phospho-D-ribosylamine:glycine ligase (ADP-forming) | Glycine + ATP + 5-Phosphoribosylamine => H+ + ADP + Phosphate + GAR | cytosol | 6.3.4.13 | - | -
ATP:AMP phosphotransferase | ATP + AMP <=> 2 ADP | cytosol | 2.7.4.3 | - | -
1-(5-Phospho-D-ribosyl)-5-amino-4-imidazolecarboxylate carboxy-lyase | H+ + 5'-Phosphoribosyl-4-carboxy-5-aminoimidazole => CO2 + AIR | cytosol | 4.1.1.21 | - | -
Ribonucleotide reductase: GDP | trdrd + GDP => trdox + H2O + dGDP | cytosol | 1.17.4.1 | - | -
ATP:(d)GMP phosphotransferase | ATP + dGMP <=> ADP + dGDP | cytosol | 2.7.4.12 | - | -
ATP phosphohydrolase (protein-secreting) | ATP + H2O => H+ + ADP + Phosphate | cytosol | 3.6.1.- | unknown gene | -
rxn04457 | H+ + 5-Hydroxy-2-oxo-4-ureido-2,5-dihydro-1H-imidazole-5-carboxylate => CO2 + (R)-Allantoin | cytosol | - | unknown gene | -
rxn04456 | H+ + 5-Hydroxy-2-oxo-4-ureido-2,5-dihydro-1H-imidazole-5-carboxylate => CO2 + Allantoin | cytosol | 4.1.1.- | unknown gene | -
Urea amidohydrolase | 2 H+ + H2O + Urea => CO2 + 2 NH3 | cytosol | 3.5.1.5 | unknown gene | -

Subsystem: Purine metabolism